One subsystem of BP (cumbof/muODE), a genome-scale metabolic model of an organism or community that the file does not name: 12 reactions and 2 genes.

reaction | equation | compartment | EC | gene rule | PMID
methionine aminotransferase | L-Tyrosine + 4-methylthio 2-oxobutyrate ⇌ L-Methionine + p-hydroxyphenylpyruvate | cytosol | 2.6.1.1, 2.6.1.57, 2.6.1.5, 2.6.1.27 | ABXX02000001_1_366 or ABXX02000001_1_416 | -
2-keto-4-methylthiobutyrate transamination | L-Glutamate + 4-methylthio 2-oxobutyrate ⇌ 2-Oxoglutarate + L-Methionine | cytosol | 2.6.1.1, 2.6.1.57, 2.6.1.27 | ABXX02000001_1_366 or ABXX02000001_1_416 | -
L-Aspartate:2-oxoglutarate aminotransferase | 2-Oxoglutarate + L-Aspartate ⇌ L-Glutamate + Oxaloacetate | cytosol | 2.6.1.1, 2.6.1.57, 2.6.1.27 | ABXX02000001_1_366 or ABXX02000001_1_416 | -
L-Tryptophan:2-oxoglutarate aminotransferase | 2-Oxoglutarate + L-Tryptophan ⇌ L-Glutamate + Indolepyruvate | cytosol | 2.6.1.1, 2.6.1.57, 2.6.1.27 | ABXX02000001_1_366 or ABXX02000001_1_416 | -
L-Phenylalanine:2-oxoglutarate aminotransferase | 2-Oxoglutarate + L-Phenylalanine ⇌ L-Glutamate + Phenylpyruvate | cytosol | 2.6.1.1, 2.6.1.57, 2.6.1.27 | ABXX02000001_1_366 or ABXX02000001_1_416 | -
L-Tyrosine:2-oxoglutarate aminotransferase | 2-Oxoglutarate + L-Tyrosine ⇌ L-Glutamate + p-hydroxyphenylpyruvate | cytosol | 2.6.1.1, 2.6.1.57, 2.6.1.27 | ABXX02000001_1_366 or ABXX02000001_1_416 | -
L-Cysteine:2-oxoglutarate aminotransferase | 2-Oxoglutarate + L-Cysteine ⇌ L-Glutamate + Mercaptopyruvate | cytosol | 2.6.1.1, 2.6.1.57, 2.6.1.27 | ABXX02000001_1_366 or ABXX02000001_1_416 | -
L-Cysteate:2-oxoglutarate aminotransferase | 2-Oxoglutarate + L-Cysteate ⇌ L-Glutamate + 3-Sulfopyruvate | cytosol | 2.6.1.1, 2.6.1.57, 2.6.1.27 | ABXX02000001_1_366 or ABXX02000001_1_416 | -
3-Sulfino-L-alanine:2-oxoglutarate aminotransferase | 2-Oxoglutarate + 3-Sulfinoalanine ⇌ L-Glutamate + 3-Sulfinopyruvate | cytosol | 2.6.1.1, 2.6.1.57, 2.6.1.27 | ABXX02000001_1_366 or ABXX02000001_1_416 | -
5-Hydroxy-L-tryptophan:2-oxoglutarate aminotransferase | 2-Oxoglutarate + 5-Hydroxy-L-tryptophan ⇌ L-Glutamate + 5-Hydroxyindolepyruvate | cytosol | 2.6.1.1, 2.6.1.57, 2.6.1.27 | ABXX02000001_1_366 or ABXX02000001_1_416 | -
L-erythro-4-Hydroxyglutamate:2-oxoglutarate aminotransferase | 2-Oxoglutarate + (2S,4R)-2-amino-4-hydroxypentanedioate ⇌ L-Glutamate + (2R)-2-hydroxy-4-oxopentanedioate | cytosol | 2.6.1.1, 2.6.1.57, 2.6.1.27 | ABXX02000001_1_366 or ABXX02000001_1_416 | -
L-arogenate:2-oxoglutarate aminotransferase | Oxaloacetate + Pretyrosine ⇌ L-Aspartate + Prephenate | cytosol | 2.6.1.1, 2.6.1.57, 2.6.1.27 | ABXX02000001_1_366 or ABXX02000001_1_416 | -

Subsystem: 4-hydroxyphenylpyruvate biosynthesis